# De Novo Triacylglycerol Biosynthesis TG(18:3(6Z,9Z,12Z)/20:5(5Z,8Z,11Z,14Z,17Z)/22:2(13Z,16Z)) (SMP0024690, PW025565)

Organism: Homo sapiens
Category: Metabolite Pathway / Metabolic

## Description
A triglyceride (TG, triacylglycerol, TAG, or triacylglyceride) is an ester derived from glycerol and three fatty acids. Triglycerides are the main constituents of body fat in humans and other animals, as well as vegetable fat. They are also present in the blood to enable the bidirectional transference of adipose fat and blood glucose from the liver, and are a major component of human skin oils. (Wikipedia) De novo biosynthesis of triglycerides is also known as the phosphatidic acid pathway, and it is mainly associated with the liver and adipose tissue. All membrane-localized enzymes are coloured dark green in the image. First, dihydroxyacetone phosphate (or glycerone phosphate) from glycolysis is used by the cytosolic enzyme glycerol-3-phosphate dehydrogenase [NAD(+)] to synthesize sn-glycerol 3-phosphate. Second, the mitochondrial outer membrane enzyme glycerol-3-phosphate acyltransferase esterifies an acyl-group to the sn-1 position of sn-glycerol 3-phosphate to form 1-acyl-sn-glycerol 3-phosphate (lysophosphatidic acid or LPA). The next three steps are localized to the endoplasmic reticulum membrane. The enzyme 1-acyl-sn-glycerol-3-phosphate acyltransferase converts LPA into phosphatidic acid (1,2-diacyl-sn-glycerol 3-phosphate) by esterifying an acyl-group to the sn-2 position of the glycerol backbone. Next, magnesium-dependent phosphatidate phosphatase catalyzes the conversion of phosphatidic acid into diacylglycerol. Last, the enzyme diacylglycerol O-acyltransferase synthesizes triacylglycerol from diacylglycerol and a fatty acyl-CoA.

## Steps
1. NADH + Dihydroxyacetone phosphate + Hydrogen Ion => NAD + Glycerol 3-phosphate; catalysed by Glycerol-3-phosphate dehydrogenase [NAD(+)], cytoplasmic (GPD1)
2. gamma-Linolenoyl-CoA + Glycerol 3-phosphate => Coenzyme A + LPA(18:3(6Z,9Z,12Z)/0:0); catalysed by Glycerol-3-phosphate acyltransferase 1, mitochondrial (GPAM)
3. Eicosapentaenoyl-CoA + LPA(18:3(6Z,9Z,12Z)/0:0) => Coenzyme A + PA(18:3(6Z,9Z,12Z)/20:5(5Z,8Z,11Z,14Z,17Z)); catalysed by 1-acyl-sn-glycerol-3-phosphate acyltransferase alpha (AGPAT1)
4. Water + PA(18:3(6Z,9Z,12Z)/20:5(5Z,8Z,11Z,14Z,17Z)) => Phosphate + DG(18:3(6Z,9Z,12Z)/20:5(5Z,8Z,11Z,14Z,17Z)/0:0); catalysed by Phosphatidate phosphatase LPIN1 (LPIN1)
5. Docosadienoyl-CoA + DG(18:3(6Z,9Z,12Z)/20:5(5Z,8Z,11Z,14Z,17Z)/0:0) => Coenzyme A + TG(18:3(6Z,9Z,12Z)/20:5(5Z,8Z,11Z,14Z,17Z)/22:2(13Z,16Z)); catalysed by Diacylglycerol O-acyltransferase 1 (DGAT1)

## Linked pathways
Glycolysis via Dihydroxyacetone phosphate

## Proteins
Glycerol-3-phosphate acyltransferase 1, mitochondrial (GPAM, Q9HCL2); Glycerol-3-phosphate dehydrogenase [NAD(+)], cytoplasmic (GPD1, P21695); 1-acyl-sn-glycerol-3-phosphate acyltransferase alpha (AGPAT1, Q99943); Diacylglycerol O-acyltransferase 1 (DGAT1, O75907); Phosphatidate phosphatase LPIN1 (LPIN1, Q14693)

## Metabolites
Coenzyme A; DG(18:3(6Z,9Z,12Z)/20:5(5Z,8Z,11Z,14Z,17Z)/0:0); Dihydroxyacetone phosphate; Docosadienoyl-CoA; Eicosapentaenoyl-CoA; Glycerol 3-phosphate; Hydrogen Ion; LPA(18:3(6Z,9Z,12Z)/0:0); NAD; NADH; PA(18:3(6Z,9Z,12Z)/20:5(5Z,8Z,11Z,14Z,17Z)); Phosphate; TG(18:3(6Z,9Z,12Z)/20:5(5Z,8Z,11Z,14Z,17Z)/22:2(13Z,16Z)); Water; gamma-Linolenoyl-CoA

## References
PMID 18238778, PMID 21873652, PMID 16214399, PMID 8944226, PMID 24549054, PMID 7772607, PMID 14702039, PMID 17974005